Oscillatoria-nigro-viridis (paromita98/RECONSTRUCTION-OF-GENOME-SCALE-METABOLIC-MODEL): phytosterol biosynthesis (plants)
Organism: an organism or community that the file does not name
3 reactions and 2 genes.

1. S-Adenosyl-L-methionine:zymosterol C-methyltransferase (rxn03063_c0), EC 2.1.1.41
   S-Adenosyl-L-methionine + Zymosterol => H+ + S-Adenosyl-homocysteine + Fecosterol  (cytosol)
   Genes: NC_019729_1_4314385_4316079

2. rxn06655 (rxn06655_c0), EC 1.1.1.170
   3 H+ + 3 O2 + 3 NADPH + Methostenol => 4 H2O + CO2 + 3 NADP + Lathosterol  (cytosol)
   Genes: NC_019729_1_6194850_6190492

3. rxn07312 (rxn07312_c0), EC 2.1.1.41
   S-Adenosyl-L-methionine + Cycloartenol => H+ + S-Adenosyl-homocysteine + 24-Methylenecycloartanol  (cytosol)
   Genes: NC_019729_1_4314385_4316079